SwH2_transposed_filled_constrained (YahyaFarooqi/AntiGEM): genome-scale metabolic model of Bacillus subtilis subsp. subtilis str. 168
File SwH2_transposed_filled_constrained.xml in the GitHub repository YahyaFarooqi/AntiGEM.

The model has 345 reactions, 355 metabolites and 342 genes. Metabolites by compartment: cytosol 335, extracellular space 20.
The model file names no subsystems; reactions are grouped by the subsystem or pathway that their identifiers have in BiGG, VMH, KEGG or MetaCyc, so a group may be only a fragment of its pathway.

Subsystems (reactions, genes):
- Nucleotide Salvage Pathway: 30, 26
- Lipids: 28, 21
- Cofactor and Prosthetic Group Biosynthesis: 24, 24
- Membrane Lipid Metabolism: 17, 10
- Cell Envelope Biosynthesis: 17, 18
- Purine and Pyrimidine Biosynthesis: 16, 15
- Exchange and demand reactions: 15, 0
- Valine, leucine, and isoleucine metabolism: 15, 14
- Tyrosine, Tryptophan, and Phenylalanine Metabolism: 12, 13
- Glycolysis / Gluconeogenesis: 10, 14
- Arginine and proline metabolism: 10, 15
- Transport: 9, 12
- Amino acids and related molecules: 9, 10
- Threonine and Lysine Metabolism: 9, 11
- Cell wall: 9, 13
- Folate Metabolism: 8, 10
- Transport, extracellular: 7, 2
- Citric Acid Cycle: 7, 12
- Methionine Metabolism: 7, 6
- Fatty acid synthesis: 7, 9
- Histidine metabolism: 6, 6
- Fatty Acid Degradation: 5, 9
- Alternate Carbon Metabolism: 5, 4
- Pentose phosphate pathway: 5, 4
- Alanine and Aspartate Metabolism: 4, 6
- Glycine and Serine Metabolism: 4, 4
- Nucleotides and nucleic acids: 4, 6
- Membrane bioenergetics: 3, 10
- Valine, leucine and isoleucine degradation: 3, 4
- Pyruvate metabolism: 2, 2
- Coenzymes and prosthetic groups: 2, 2
- Biomass and maintenance functions: 2, 0
- Oxidative Phosphorylation: 2, 12
- Nucleotide Metabolism: 2, 2
- Purine metabolism: 2, 2
- Terpenoid backbone biosynthesis: 2, 0
- Teichoic acid biosynthesis: 2, 3
- Glutamate metabolism: 2, 3
- Glyoxylate and dicarboxylate metabolism: 2, 4
- Anaplerotic Reactions: 2, 2
- Ubiquinone and other terpenoid-quinone biosynthesis: 1, 1
- Fructose and mannose metabolism: 1, 2
- Carbohydrate Metabolism: 1, 1
- Sulfur metabolism: 1, 1
- Alternate Carbon, Butanediol Metabolism: 1, 7
- Purine metabolism (De novo): 1, 2
- Glycerolipid metabolism: 1, 2
- ROS Detoxification: 1, 3
- Cholesterol metabolism: 1, 0
- Folate biosynthesis: 1, 1
- Butanoate metabolism: 1, 0
- Glycerophospholipid metabolism: 1, 1
- Pyrimidine metabolism: 1, 1
- Nucleotides: 1, 1
- Carbohydrates and related molecules: 1, 3
- Photorespiration/Glyoxylate Degredation: 1, 2
- Phosphate and sulfur: 1, 2
- Aminosugars metabolism: 1, 2

Biomass reaction B subtilis biomass  demand: 0.000367 10-Formyltetrahydrofolate + 0.266902 L-Alanine + 0.00467 AMP + 0.193021 L-Arginine + 0.147987 L-Asparagine + 0.148014 L-Aspartate + 105.053 ATP + 0.003205 Calcium + 5e-06 Cardiolipin B subtilis + 0.000251 CDP + 0.001042 CMP + 0.038902 CTP + 0.05699 L-Cysteine + 0.00011 Diglucosyl 1 2 diacylglycerol + 0.022982 DATP + 0.01738 DCTP + 0.017398 DGTP + 0.022899 DTTP + 0.00345 Iron (Fe3+) + 0.00018 GDP + 0.260335 L-Glutamine + 0.260378 L-Glutamate + 0.408288 Glycine + 0.000503 GMP + 0.003624 Glycerol teichoic acid n45 unlinked unsubstituted + 0.002347 Glycerol teichoic acid n45 unlinked D ala substituted + 0.001819 Glycerol teichoic acid n45 unlinked glucose substituted + 0.062667 GTP + 105 H2O + 0.081739 L-Histidine + 0.269905 L-Isoleucine + 0.706312 Potassium + 0.346445 L-Leucine + 7e-06 Lipoteichoic acid n24 linked glucose substituted + 6e-06 Lipoteichoic acid n24 linked N acetyl D glucosamine + 1.8e-05 Lipoteichoic acid n24 linked D alanine substituted + 1.5e-05 Lipoteichoic acid n24 linked unsubstituted + 0.323093 L-Lysine + 2.2e-05 Lysylphophatidylglycerol + 8.6e-05 Monoglucosyl 1 2 diacylglycerol + 0.113326 L-Methionine + 0.101714 Magnesium + 0.000266 Menaquinol 7 + 0.016164 Nicotinamide adenine dinucleotide + 0.000934 Nicotinamide adenine dinucleotide phosphate + 0.000216 Nicotinamide adenine dinucleotide phosphate - reduced + 0.101817 Peptidoglycan subunit of Bacillus subtilis + 0.000176 Phosphatidylglycerol B subtils + 0.175939 L-Phenylalanine + 0.000918 Diphosphate + 0.160642 L-Proline + 0.00056 Phosphatidylethanolamine B subtilis + 0.216213 L-Serine + 6.6e-05 Triglucosyl 1 2 diacylglycerol + 0.003112 Minor teichoic acid acetylgalactosamine glucose phosphate n30 + 0.186317 L-Threonine + 0.054336 L-Tryptophan + 0.110824 L-Tyrosine + 0.041501 UTP + 0.306734 L-Valine => 104.997 ADP + 105 H+ + 104.986 Phosphate